Phospholipid Biosynthesis CL(14:1(9Z)/16:0/16:1(11Z)/22:0) (PW760278)

Organism: Escherichia coli
Category: Metabolic

Summary:
Phospholipids are membrane components in E. coli. The major phospholipids of E. coli are phosphatidylethanolamine, phosphatidylglycerol and cardiolipin. All phospholipids contain sn-glycerol-3-phosphate esterified with fatty acids at the sn-1 and sn-2 positions. The reaction starts from a glycerone phosphate (dihydroxyacetone phosphate) produced in glycolysis. The glycerone phosphate is transformed to a sn-glycerol 3-phosphate (glycerol 3 phosphate) by NADPH driven glycerol-3-phosphate dehydrogenase. Sn-glycerol 3-phosphate is transformed to a 1-acyl-sn-glycerol 3-phosphate(1-oleyl-2-lyso-phosphatidate , 1-palmitoylglycerol 3-phosphate , 1-stearoyl-sn-glycerol 3-phosphate). This can be achieve by a sn-glycerol-3-phosphate 1-0-acyltransferase that interacts either with a long-chain acyl-CoA or with an acyl-[acp]. The 1-acyl-sn-glycerol 3-phosphate is transformed into a 1,2-diacyl-sn-glycerol 3-phosphate through a 1-acylglycerol-3-phosphate O-acyltransferase. This compound is then converted into a CPD-diacylglycerol through a CTP (phosphatidate cytididyltransferase. CPD-diacylglycerol can be transformed either to a L-1-phosphatidylserine or a L-1-phosphatidylglycerol-phosphate through a phosphatidylserine synthase or a phosphatidylglycerophosphate synthase respectively. The L-1-phosphatidylserine transforms into L-1-phosphatidylethanolamine through a phosphatidylserine decarboxylase, o the other hand L-1-phosphatidylglycerol-phosphate gets transformed into a L-1-phosphatidyl-glycerol through a phosphatidylglycerophosphatase. These 2 products combines produce a cardiolipin and a ethanolamine. The L-1 phosphatidyl-glycerol can also interact with cardiolipin synthase resulting in a glycerol and a cardiolipin.

References:
PMID 26443744